AGORA2 Streptococcus pneumoniae BS458: Squalene and cholesterol synthesis
Organism: Streptococcus pneumoniae BS458
5 reactions and 5 genes.

1. Hydroxymethylglutaryl CoA synthase, EC 2.3.3.10
   Coenzyme A + proton + Hydroxymethylglutaryl-CoA <=> Acetoacetyl-CoA + Acetyl-CoA + Water  (cytosol)
   Genes: CGSSPBS458_RS03640

2. Mevalonate Kinase (ATP) Cytosol
   ATP + (R)-mevalonate => (R)-5-phosphonatomevalonate(3-) + ADP + proton  (cytosol)
   Genes: CGSSPBS458_RS09830

3. Phosphomevalonate Kinase, Cytosol
   (R)-5-phosphonatomevalonate(3-) + ATP => (R)-5-Diphosphomevalonate + ADP  (cytosol)
   Genes: CGSSPBS458_RS09820

4. Diphosphomevalonate Decarboxylase, Cytosol
   (R)-5-Diphosphomevalonate + ATP => ADP + Carbon dioxide + Isopentenyl diphosphate + hydrogenphosphate  (cytosol)
   Genes: CGSSPBS458_RS09825

5. Isopentenyl-Diphosphate D-Isomerase, EC 5.3.3.2
   Isopentenyl diphosphate <=> Dimethylallyl diphosphate  (cytosol)
   Genes: CGSSPBS458_RS09815